Path2Models BMID000000141384: Thiamine metabolism
Organism: Thermanaerovibrio acidaminovorans (strain ATCC 49978 / DSM 6589 / Su883)
12 reactions and 11 genes.
The model assigns no subsystems; reactions are grouped by the KEGG pathway of their KEGG reaction, so a group may be only a fragment of its pathway. Arrows are two-way because the pipeline did not curate directions.

reaction | equation | compartment | EC | gene rule | PMID
MNXR55955_i: ATP:thiamine-diphosphate phosphotransferase | Thiamin triphosphate + ADP ⇌ ATP + Thiamine diphosphate | intracellular | 2.7.4.15, 2.7.6.2 | Taci_0906 | -
MNXR59170_i: ATP:thiamine diphosphotransferase | H(+) + AMP + Thiamine diphosphate ⇌ ATP + Thiamine | intracellular | 2.7.6.2 | Taci_0906 | -
MNXR55944_i: Thiamin-triphosphate phosphohydrolase | Thiamin triphosphate + H2O ⇌ H(+) + Thiamine diphosphate + phosphate | intracellular | 3.6.1.28 | Taci_0906 | -
MNXR55959_i: ATP:thiamin-phosphate phosphotransferase | ATP + thiamine(1+) monophosphate(2-) ⇌ ADP + Thiamine diphosphate | intracellular | 2.7.4.16 | - | -
MNXR48815_i: L-cysteine:[ThiI] sulfurtransferase | L-cysteine zwitterion + [Enzyme]-cysteine ⇌ L-alanine zwitterion + [Enzyme]-S-sulfanylcysteine | intracellular | 2.8.1.7 | Taci_0207 | -
MNXR2946_i: ATP:4-methyl-5-(2-hydroxyethyl)-thiazole 2-phosphotransferase | H(+) + ADP + 4-methyl-5-(2-phosphonatooxyethyl)thiazole(2-) ⇌ ATP + 5-(2-hydroxyethyl)-4-methylthiazole | intracellular | 2.7.1.50 | Taci_1710 or MetaCyc_GH4K_1774_MONOMER | -
MNXR55840_i: ATP:4-amino-2-methyl-5-phosphomethylpyrimidine phosphotransferase | 2-Methyl-4-amino-5-hydroxymethylpyrimidine diphosphate + ADP ⇌ ATP + 4-amino-2-methyl-5-phosphonatomethylpyrimidine(2-) | intracellular | 2.7.4.7 | Taci_1709 or MetaCyc_GH4K_1773_MONOMER | -
MNXR2985_i: ATP:4-amino-5-hydroxymethyl-2-methylpyrimidine 5-phosphotransferase | H(+) + ADP + 4-amino-2-methyl-5-phosphonatomethylpyrimidine(2-) ⇌ ATP + 4-amino-5-hydroxymethyl-2-methylpyrimidine | intracellular | 2.7.1.49 | Taci_1709 or MetaCyc_GH4K_1773_MONOMER | -
MNXR15334_i: R03472 | 4-amino-5-hydroxymethyl-2-methylpyrimidine ⇌ 5-amino-1-(5-phosphonato-D-ribosyl)imidazol-3-ium | intracellular | - | Taci_1359 | -
MNXR55960_i: 2-methyl-4-amino-5-hydroxymethylpyrimidine-diphosphate:4-methyl-5-(2-phosphoethyl)-thiazole 2-methyl-4-aminopyridine-5-methenyltransferase | H(+) + 2-Methyl-4-amino-5-hydroxymethylpyrimidine diphosphate + 4-methyl-5-(2-phosphonatooxyethyl)thiazole(2-) ⇌ diphosphate(3-) + thiamine(1+) monophosphate(2-) | intracellular | 2.5.1.3 | Taci_1711 or MetaCyc_GH4K_1775_MONOMER | -
MNXR1819_i: 1-Deoxy-D-xylulose-5-phosphate pyruvate-lyase (carboxylating) | H(+) + pyruvate + D-glyceraldehyde 3-phosphate ⇌ CO(2) + 1-deoxy-D-xylulose 5-phosphate(2-) | intracellular | 2.2.1.7 | Taci_0902 or MetaCyc_GH4K_930_MONOMER | -
MNXR19154_i: 2-(2-carboxy-4-methylthiazol-5-yl)ethyl phosphate isomerase | 2-(2-carboxy-4-methylthiazol-5-yl)ethyl phosphate ⇌ (R,Z)- 2-(2-carboxy-4-methylthiazol-5(2H)-ylidene)ethyl phosphate | intracellular | 5.3.99.10 | - | -

Genes: Taci_0906, Taci_0207, Taci_1359, Taci_1710, MetaCyc_GH4K_1774_MONOMER, Taci_1709, MetaCyc_GH4K_1773_MONOMER, Taci_1711, MetaCyc_GH4K_1775_MONOMER, Taci_0902, MetaCyc_GH4K_930_MONOMER